L-valine degradation III (oxidative Stickland reaction) in an organism or community that the file does not name
Subsystem of azospira_genomic (mishakula-group/community_sampling), a genome-scale metabolic model of an organism or community that the file does not name. It holds 3 reactions and 2 genes.
The model file names no subsystems; reactions are grouped by the subsystem or pathway that their identifiers have in BiGG, VMH, KEGG or MetaCyc, so a group may be only a fragment of its pathway.

1. L-Leucine:2-oxoglutarate aminotransferase (oryzae_BCTA_glu_h_oryzae_c), EC 2.6.1.42
   2-Oxoglutarate0 [oryzae_c] + L-Leucine0 [oryzae_c] + 0.01 oryzae_BCTA_glu_h_oryzae_c upper bound [fraction_reaction] <=> L-Glutamate0 [oryzae_c] + 4MOP0 [oryzae_c] + 0.01 oryzae_BCTA_glu_h_oryzae_c lower bound [fraction_reaction]
   Genes: oryzae_NC_016616_1_2149547_2148660 or oryzae_NC_016616_1_3579126_3580019
   KEGG R01090; MetaNetX MNXR96229

2. L-Valine:2-oxoglutarate aminotransferase (oryzae_BCTA_val_h_oryzae_c), EC 2.6.1.42
   2-Oxoglutarate0 [oryzae_c] + L-Valine0 [oryzae_c] + 0.01 oryzae_BCTA_val_h_oryzae_c upper bound [fraction_reaction] <=> L-Glutamate0 [oryzae_c] + 3-Methyl-2-oxobutanoate0 [oryzae_c] + 0.01 oryzae_BCTA_val_h_oryzae_c lower bound [fraction_reaction]
   Genes: oryzae_NC_016616_1_2149547_2148660 or oryzae_NC_016616_1_3579126_3580019
   KEGG R01214; MetaNetX MNXR96230

3. L-Isoleucine:2-oxoglutarate aminotransferase (oryzae_BCTA_oryzae_c), EC 2.6.1.42
   2-Oxoglutarate0 [oryzae_c] + L-Isoleucine0 [oryzae_c] + 0.01 oryzae_BCTA_oryzae_c upper bound [fraction_reaction] <=> L-Glutamate0 [oryzae_c] + 3MOP0 [oryzae_c] + 0.01 oryzae_BCTA_oryzae_c lower bound [fraction_reaction]
   Genes: oryzae_NC_016616_1_2149547_2148660 or oryzae_NC_016616_1_3579126_3580019
   KEGG R02199; MetaNetX MNXR96228